Pathway: Arginine and proline metabolism - Salmonella enterica subsp. enterica serovar Agona SL483
KEGG pathway sea00330
Organism: Salmonella enterica subsp. enterica serovar Agona SL483 (Prokaryotes > Bacteria > Enterobacteria > Salmonella)
Derived from the reference map by orthology, which does not show that the pathway is active here.
Class: Metabolism > Amino acid metabolism

Arginine succinyltransferase pathway, arginine => glutamate (module M00879, complete in this genome):
1. L-Arginine => N2-Succinyl-L-arginine. Succinyl-CoA + L-Arginine <=> CoA + N2-Succinyl-L-arginine (R00832, EC 2.3.1.109). Catalysed by arginine N-succinyltransferase: astA (SeAg_B1869).
2. N2-Succinyl-L-arginine => N2-Succinyl-L-ornithine. N2-Succinyl-L-arginine + 2 H2O <=> N2-Succinyl-L-ornithine + CO2 + 2 Ammonia (R04189, EC 3.5.3.23). Catalysed by succinylarginine dihydrolase: astB (SeAg_B1867).
3. N2-Succinyl-L-ornithine => N-Succinyl-L-glutamate 5-semialdehyde. N2-Succinyl-L-ornithine + 2-Oxoglutarate <=> N-Succinyl-L-glutamate 5-semialdehyde + L-Glutamate (R04217, EC 2.6.1.81). Catalysed by succinylornithine aminotransferase: astC (SeAg_B1871).
4. N-Succinyl-L-glutamate 5-semialdehyde => N-Succinyl-L-glutamate. N-Succinyl-L-glutamate 5-semialdehyde + NAD+ + H2O <=> N-Succinyl-L-glutamate + NADH + H+ (R05049, EC 1.2.1.71). Catalysed by succinylglutamic semialdehyde dehydrogenase: astD (SeAg_B1868).
5. N-Succinyl-L-glutamate => L-Glutamate. N-Succinyl-L-glutamate + H2O <=> L-Glutamate + Succinate (R00411, EC 3.5.1.96). Catalysed by succinylglutamate desuccinylase: astE (SeAg_B1866).

Polyamine biosynthesis, arginine => agmatine => putrescine => spermidine (module M00133, complete in this genome):
1. L-Arginine => Agmatine. L-Arginine <=> Agmatine + CO2 (R00566, EC 4.1.1.19). Catalysed by arginine decarboxylase: adiA (SeAg_B4560); arginine decarboxylase: speA (SeAg_B3249).
2. Agmatine => Putrescine. Agmatine + H2O <=> Putrescine + Urea (R01157, EC 3.5.3.11). Catalysed by agmatinase: speB (SeAg_B3240).
3. New starting compound: S-Adenosyl-L-methionine => S-Adenosylmethioninamine. S-Adenosyl-L-methionine + H+ <=> S-Adenosylmethioninamine + CO2 (R00178, EC 4.1.1.50). Catalysed by S-adenosylmethionine decarboxylase: speD (SeAg_B0197).
4. S-Adenosylmethioninamine + Putrescine => Spermidine. S-Adenosylmethioninamine + Putrescine <=> 5'-Methylthioadenosine + Spermidine (R01920, EC 2.5.1.16). Catalysed by spermidine synthase: speE (SeAg_B0198).

Proline biosynthesis, glutamate => proline (module M00015, complete in this genome):
1. L-Glutamate => L-Glutamyl 5-phosphate. ATP + L-Glutamate <=> ADP + L-Glutamyl 5-phosphate (R00239, EC 2.7.2.11). Catalysed by glutamate 5-kinase: proB (SeAg_B0356).
2. L-Glutamyl 5-phosphate => L-Glutamate 5-semialdehyde. L-Glutamate 5-semialdehyde + Orthophosphate + NADP+ <=> L-Glutamyl 5-phosphate + NADPH + H+ (R03313, EC 1.2.1.41). Catalysed by glutamate-5-semialdehyde dehydrogenase: proA (SeAg_B0357).
3. L-Glutamate 5-semialdehyde <=> (S)-1-Pyrroline-5-carboxylate. L-Glutamate 5-semialdehyde <=> (S)-1-Pyrroline-5-carboxylate + H2O (R03314). Non-enzymatic.
4. (S)-1-Pyrroline-5-carboxylate <=> L-Proline. L-Proline + NADP+ <=> (S)-1-Pyrroline-5-carboxylate + NADPH + H+ (R01251, EC 1.5.1.2). Catalysed by pyrroline-5-carboxylate reductase: proC (SeAg_B0422).

Proline degradation, proline => glutamate (module M00970, complete in this genome):
1. L-Proline => (S)-1-Pyrroline-5-carboxylate. L-Proline + Quinone <=> (S)-1-Pyrroline-5-carboxylate + Hydroquinone (R01253, EC 1.5.5.2). Catalysed by RHH-type transcriptional regulator, proline utilization regulon repressor / proline dehydrogenase / delta 1-pyrroline-5-carboxylate dehydrogenase: SeAg_B1083.
2. (S)-1-Pyrroline-5-carboxylate <=> L-Glutamate 5-semialdehyde. L-Glutamate 5-semialdehyde <=> (S)-1-Pyrroline-5-carboxylate + H2O (R03314). Non-enzymatic.
3. L-Glutamate 5-semialdehyde => L-Glutamate. L-Glutamate 5-semialdehyde + NADP+ + H2O <=> L-Glutamate + NADPH + H+ (R13148, EC 1.2.1.88). Catalysed by RHH-type transcriptional regulator, proline utilization regulon repressor / proline dehydrogenase / delta 1-pyrroline-5-carboxylate dehydrogenase: SeAg_B1083.

Further reactions:
gamma-L-Glutamylputrescine => gamma-Glutamyl-gamma-aminobutyraldehyde. gamma-L-Glutamylputrescine + H2O + Oxygen <=> gamma-Glutamyl-gamma-aminobutyraldehyde + Ammonia + Hydrogen peroxide (R07415, EC 1.4.3.-). Catalysed by gamma-glutamylputrescine oxidase: SeAg_B3299.
(S)-1-Pyrroline-5-carboxylate <=> L-Proline. L-Proline + NAD+ <=> (S)-1-Pyrroline-5-carboxylate + NADH + H+ (R01248, EC 1.5.1.2). Catalysed by pyrroline-5-carboxylate reductase: proC.
L-Ornithine => Putrescine. L-Ornithine <=> Putrescine + CO2 (R00670, EC 4.1.1.17). Catalysed by ornithine decarboxylase: SeAg_B0748, speC (SeAg_B3278).
4-Aminobutyraldehyde => 4-Aminobutanoate. 4-Aminobutyraldehyde + NAD+ + H2O <=> 4-Aminobutanoate + NADH + H+ (R02549, EC 1.2.1.19). Catalysed by aminobutyraldehyde dehydrogenase: ydcW (SeAg_B1563).
Putrescine => N-Acetylputrescine. Acetyl-CoA + Putrescine <=> CoA + N-Acetylputrescine (R01154, EC 2.3.1.57). Catalysed by diamine N-acetyltransferase: speG (SeAg_B1670).
Putrescine => 4-Aminobutyraldehyde. Putrescine + 2-Oxoglutarate <=> 4-Aminobutyraldehyde + L-Glutamate (R01155, EC 2.6.1.82). Catalysed by putrescine aminotransferase: ygjG (SeAg_B3405).
Creatinine => N-Methylhydantoin. Creatinine + H2O <=> N-Methylhydantoin + Ammonia (R02922, EC 3.5.4.21). Catalysed by cytosine/creatinine deaminase: SeAg_B3525.
L-Glutamate 5-semialdehyde => L-Glutamate. L-Glutamate 5-semialdehyde + NAD+ + H2O <=> L-Glutamate + NADH + H+ (R00245, EC 1.2.1.88). Catalysed by RHH-type transcriptional regulator, proline utilization regulon repressor / proline dehydrogenase / delta 1-pyrroline-5-carboxylate dehydrogenase: SeAg_B1083.
(S)-1-Pyrroline-5-carboxylate => L-Glutamate. (S)-1-Pyrroline-5-carboxylate + NAD+ + 2 H2O <=> L-Glutamate + NADH + H+ (R00707, EC 1.2.1.88). Catalysed by RHH-type transcriptional regulator, proline utilization regulon repressor / proline dehydrogenase / delta 1-pyrroline-5-carboxylate dehydrogenase: SeAg_B1083.
L-1-Pyrroline-3-hydroxy-5-carboxylate => Hydroxyproline. Hydroxyproline + NAD+ <=> L-1-Pyrroline-3-hydroxy-5-carboxylate + NADH + H+ (R03291, EC 1.5.1.2). Catalysed by pyrroline-5-carboxylate reductase: proC.
L-1-Pyrroline-3-hydroxy-5-carboxylate => Hydroxyproline. Hydroxyproline + NADP+ <=> L-1-Pyrroline-3-hydroxy-5-carboxylate + NADPH + H+ (R03293, EC 1.5.1.2). Catalysed by pyrroline-5-carboxylate reductase: proC.
L-4-Hydroxyglutamate semialdehyde => L-erythro-4-Hydroxyglutamate. L-erythro-4-Hydroxyglutamate + NADH + H+ <=> L-4-Hydroxyglutamate semialdehyde + NAD+ + H2O (R05051, EC 1.2.1.88). Catalysed by RHH-type transcriptional regulator, proline utilization regulon repressor / proline dehydrogenase / delta 1-pyrroline-5-carboxylate dehydrogenase: SeAg_B1083.
L-erythro-4-Hydroxyglutamate => (4R)-4-Hydroxy-2-oxoglutarate. L-erythro-4-Hydroxyglutamate + 2-Oxoglutarate <=> (4R)-4-Hydroxy-2-oxoglutarate + L-Glutamate (R05052, EC 2.6.1.1). Catalysed by aspartate aminotransferase: aspC (SeAg_B1004).
L-1-Pyrroline-3-hydroxy-5-carboxylate => L-erythro-4-Hydroxyglutamate. L-1-Pyrroline-3-hydroxy-5-carboxylate + NAD+ + 2 H2O <=> L-erythro-4-Hydroxyglutamate + NADH + H+ (R04444, EC 1.2.1.88). Catalysed by RHH-type transcriptional regulator, proline utilization regulon repressor / proline dehydrogenase / delta 1-pyrroline-5-carboxylate dehydrogenase: SeAg_B1083.
L-1-Pyrroline-3-hydroxy-5-carboxylate => L-erythro-4-Hydroxyglutamate. L-1-Pyrroline-3-hydroxy-5-carboxylate + NADP+ + 2 H2O <=> L-erythro-4-Hydroxyglutamate + NADPH + H+ (R04445, EC 1.2.1.88). Catalysed by RHH-type transcriptional regulator, proline utilization regulon repressor / proline dehydrogenase / delta 1-pyrroline-5-carboxylate dehydrogenase: SeAg_B1083.

Modules complete in this genome:
Polyamine biosynthesis, arginine => agmatine => putrescine => spermidine (M00133)
Proline biosynthesis, glutamate => proline (M00015)
Arginine succinyltransferase pathway, arginine => glutamate (M00879)
Proline degradation, proline => glutamate (M00970)
